One subsystem of filtered-Reactions.tbl (DriesClose/Validation-PaRMMoSaHN), a genome-scale metabolic model of an organism or community that the file does not name: 21 reactions and 10 genes.

reaction | equation | compartment | EC | gene rule | PMID
Ethanol:NAD+ oxidoreductase | NAD + Ethanol ⇌ H+ + NADH + Acetaldehyde | cytosol | 1.1.1.1 | EGBHEG_02120 or EGBHEG_22150 or EGBHEG_23635 | -
Glycerol:NAD+ oxidoreductase | NAD + Glycerol ⇌ H+ + NADH + D-Glyceraldehyde | cytosol | 1.1.1.1 | EGBHEG_00935 or EGBHEG_01455 or EGBHEG_02120 or EGBHEG_03285 or EGBHEG_11475 or EGBHEG_22150 or EGBHEG_23635 | -
L-Leucine:2-oxoglutarate aminotransferase | 2-Oxoglutarate + L-Leucine ⇌ L-Glutamate + 4MOP | cytosol | 2.6.1.42 | EGBHEG_18735 | -
L-Valine:2-oxoglutarate aminotransferase | 2-Oxoglutarate + L-Valine ⇌ L-Glutamate + 3-Methyl-2-oxobutanoate | cytosol | 2.6.1.42 | EGBHEG_18735 | -
L-Isoleucine:2-oxoglutarate aminotransferase | 2-Oxoglutarate + L-Isoleucine ⇌ L-Glutamate + 3MOP | cytosol | 2.6.1.42 | EGBHEG_18735 | -
(3S)-3-Methyl-2-oxopentanoate carboxy-lyase | H+ + 3MOP → CO2 + 2-Methylbutanal | cytosol | 4.1.1.72 | - | -
Retinol:NAD+ oxidoreductase | NAD + Retinol ⇌ H+ + NADH + Retinal | cytosol | 1.1.1.1 | EGBHEG_02120 or EGBHEG_22150 or EGBHEG_23635 | -
Propane-1,3-diol:NAD+ 1-oxidoreductase | H+ + NADH + Propanal ⇌ NAD + Optal | cytosol | 1.1.1.1 | EGBHEG_02120 or EGBHEG_09470 or EGBHEG_12345 or EGBHEG_22150 or EGBHEG_23635 | -
Phenylethylalcohol:NAD+ oxidoreductase | NAD + 2-phenylethanol ⇌ H+ + NADH + alpha-Tolualdehyde | cytosol | 1.1.1.1 | EGBHEG_02120 or EGBHEG_22150 or EGBHEG_23635 | -
4-Hydroxyphenylethanol:NAD+ oxidoreductase | NAD + Tyrosol ⇌ H+ + NADH + 4-Hydroxyphenylacetaldehyde | cytosol | 1.1.1.1 | EGBHEG_02120 or EGBHEG_22150 or EGBHEG_23635 | -
rxn03282 | NAD + 5beta-Cholestane-3alpha,7alpha,26-triol ⇌ H+ + NADH + 3alpha,7alpha-Dihydroxy-5beta-cholestan-26-al | cytosol | 1.1.1.1 | EGBHEG_02120 or EGBHEG_22150 or EGBHEG_23635 | -
3,4-Dihydroxyphenylethyleneglycol:NAD+ oxidoreductase | NAD + 3,4-Dihydroxyphenylethyleneglycol ⇌ H+ + NADH + 3,4-Dihydroxymandelaldehyde | cytosol | 1.1.1.1 | EGBHEG_02120 or EGBHEG_22150 or EGBHEG_23635 | -
3-Methylbutanol:NAD(P) oxidoreductase | NAD + Isoamyl alcohol ⇌ H+ + NADH + 3-Methylbutanal | cytosol | 1.1.1.1 | EGBHEG_02120 or EGBHEG_22150 or EGBHEG_23635 | -
1-hydroxymethylnaphthalene:NAD+ oxidoreductase | NAD + 1-Naphthalenemethanol ⇌ H+ + NADH + 1-Naphthaldehyde | cytosol | 1.1.1.1 | EGBHEG_02120 or EGBHEG_22150 or EGBHEG_23635 | -
(2-naphthyl)methanol:NAD+ oxidoreductase | NAD + (2-Naphthyl)methanol ⇌ H+ + NADH + 2-Naphthaldehyde | cytosol | 1.1.1.1 | EGBHEG_02120 or EGBHEG_22150 or EGBHEG_23635 | -
Trichloroethanol:NAD+ oxidoreductase | H+ + NADH + Chloral hydrate → H2O + NAD + Trichloroethanol | cytosol | 1.1.1.1 | EGBHEG_02120 or EGBHEG_22150 or EGBHEG_23635 | -
alcophosphamide:NAD+ oxidoreductase | H+ + NADH + Aldophosphamide ⇌ NAD + Alcophosphamide | cytosol | 1.1.1.1 | EGBHEG_02120 or EGBHEG_22150 or EGBHEG_23635 | -
2-phenyl-1,3-propanediol monocarbamate:NAD+ oxidoreductase | NAD + 2-Phenyl-1,3-propanediol monocarbamate ⇌ H+ + NADH + 3-Carbamoyl-2-phenylpropionaldehyde | cytosol | 1.1.1.1 | EGBHEG_02120 or EGBHEG_22150 or EGBHEG_23635 | -
4-hydroxy-5-phenyltetrahydro-1,3-oxazin-2-one:NAD+ oxidoreductase | NAD + 4-Hydroxy-5-phenyltetrahydro-1,3-oxazin-2-one ⇌ H+ + NADH + 5-Phenyl-1,3-oxazinane-2,4-dione | cytosol | 1.1.1.1 | EGBHEG_02120 or EGBHEG_22150 or EGBHEG_23635 | -
trans-3-Chloro-2-propene-1-ol:NAD+ oxidoreductase | NAD + trans-3-Chloro-2-propene-1-ol ⇌ H+ + NADH + 3-Chloroallyl aldehyde | cytosol | 1.1.1.1 | EGBHEG_02120 or EGBHEG_22150 or EGBHEG_23635 | -
cis-3-Chloro-2-propene-1-ol:NAD+ oxidoreductase | NAD + cis-3-Chloro-2-propene-1-ol ⇌ H+ + NADH + cis-3-Chloroallyl aldehyde | cytosol | 1.1.1.1 | EGBHEG_02120 or EGBHEG_22150 or EGBHEG_23635 | -

Subsystem: L-valine degradation II